One subsystem of Shen2019 (dwgoblue/SCOOTI), a genome-scale metabolic model of Homo sapiens: 29 reactions and 5 genes.

- Coenzyme A + 4,8 dimethylnonanoyl-CoA + H2O + Nicotinamide adenine dinucleotide => Acetyl-CoA + 2,6 dimethylheptanoyl-CoA + H+ + Nicotinamide adenine dinucleotide - reduced in the mitochondrion. Beta oxidation of long chain fatty acid, encoded by ACADM.
- 6 Coenzyme A + 6 Flavin adenine dinucleotide oxidized + 6 H2O + 6 Nicotinamide adenine dinucleotide + Tetradecanoyl-CoA (n-C14:0CoA) => 7 Acetyl-CoA + 6 Flavin adenine dinucleotide reduced + 6 H+ + 6 Nicotinamide adenine dinucleotide - reduced in the mitochondrion. Beta oxidation of long chain fatty acid, encoded by ACADS or ACADM.
- 6 Coenzyme A + 6 Flavin adenine dinucleotide oxidized + 6 H2O + 6 Nicotinamide adenine dinucleotide + pentadecanoyl Coenzyme A => 6 Acetyl-CoA + 6 Flavin adenine dinucleotide reduced + 6 H+ + 6 Nicotinamide adenine dinucleotide - reduced + Propanoyl-CoA in the mitochondrion. Beta oxidation of long chain fatty acid (odd chain), encoded by ACADS or ACADM.
- 4 Coenzyme A + 3 Flavin adenine dinucleotide oxidized + 4 H2O + Hexadecenoyl-CoA (n-C16:1CoA) + 4 Nicotinamide adenine dinucleotide => 4 Acetyl-CoA + 3 Flavin adenine dinucleotide reduced + 4 H+ + 4 Nicotinamide adenine dinucleotide - reduced + Octanoyl-CoA (n-C8:0CoA) in the mitochondrion. Beta oxidation  fatty acid, encoded by ACADS or ACADM.
- 3 Coenzyme A + 3 Flavin adenine dinucleotide oxidized + 3 H2O + 3 Nicotinamide adenine dinucleotide + Octanoyl-CoA (n-C8:0CoA) => 4 Acetyl-CoA + 3 Flavin adenine dinucleotide reduced + 3 H+ + 3 Nicotinamide adenine dinucleotide - reduced in the mitochondrion. Beta oxidation of med/long chain fatty acid, encoded by ACADS or ACADM.
- 7 Coenzyme A + 7 Flavin adenine dinucleotide oxidized + 7 H2O + heptadecanoyl coa + 7 Nicotinamide adenine dinucleotide => 7 Acetyl-CoA + 7 Flavin adenine dinucleotide reduced + 7 H+ + 7 Nicotinamide adenine dinucleotide - reduced + Propanoyl-CoA in the mitochondrion. Beta oxidation of long chain fatty acid (odd chain), encoded by ACADM.
- 5 Coenzyme A + 4 Flavin adenine dinucleotide oxidized + 5 H2O + 5 Nicotinamide adenine dinucleotide + trans-Octadec-2-enoyl-CoA => 5 Acetyl-CoA + 4 Flavin adenine dinucleotide reduced + 5 H+ + 5 Nicotinamide adenine dinucleotide - reduced + Octanoyl-CoA (n-C8:0CoA) in the mitochondrion. Beta oxidation  fatty acid, encoded by ACADS or ACADM.
- 5 Coenzyme A + 4 Flavin adenine dinucleotide oxidized + 5 H2O + 5 Nicotinamide adenine dinucleotide + vaccenyl coenzyme A => 5 Acetyl-CoA + 4 Flavin adenine dinucleotide reduced + 5 H+ + 5 Nicotinamide adenine dinucleotide - reduced + Octanoyl-CoA (n-C8:0CoA) in the mitochondrion. Beta oxidation  fatty acid, encoded by ACADS or ACADM.
- 5 Coenzyme A + 4 Flavin adenine dinucleotide oxidized + 5 H2O + 5 Nicotinamide adenine dinucleotide + Octadecenoyl-CoA (n-C18:1CoA) => 5 Acetyl-CoA + 4 Flavin adenine dinucleotide reduced + 5 H+ + 5 Nicotinamide adenine dinucleotide - reduced + Octanoyl-CoA (n-C8:0CoA) in the mitochondrion. Beta oxidation  fatty acid, encoded by ACADM or ACADS.
- 5 Coenzyme A + 3 Flavin adenine dinucleotide oxidized + 5 H2O + linoleic coenzyme A + 5 Nicotinamide adenine dinucleotide => 5 Acetyl-CoA + 3 Flavin adenine dinucleotide reduced + 5 H+ + 5 Nicotinamide adenine dinucleotide - reduced + Octanoyl-CoA (n-C8:0CoA) in the mitochondrion. Beta oxidation of fatty acid, encoded by ACADM or ACADS.
- 5 Coenzyme A + 3 Flavin adenine dinucleotide oxidized + 5 H2O + linoelaidyl coenzyme A + 5 Nicotinamide adenine dinucleotide => 5 Acetyl-CoA + 3 Flavin adenine dinucleotide reduced + 5 H+ + 5 Nicotinamide adenine dinucleotide - reduced + Octanoyl-CoA (n-C8:0CoA) in the mitochondrion. Beta oxidation of fatty acid, encoded by ACADM or ACADS.
- 5 Coenzyme A + 2 Flavin adenine dinucleotide oxidized + 5 H2O + alpha-Linolenoyl-CoA + 5 Nicotinamide adenine dinucleotide => 5 Acetyl-CoA + 2 Flavin adenine dinucleotide reduced + 5 H+ + 5 Nicotinamide adenine dinucleotide - reduced + Octanoyl-CoA (n-C8:0CoA) in the mitochondrion. Beta oxidation of fatty acid, encoded by ACADM or ACADS.
- arachidyl coenzyme A + Coenzyme A + Flavin adenine dinucleotide oxidized + H2O + Nicotinamide adenine dinucleotide => Acetyl-CoA + Flavin adenine dinucleotide reduced + H+ + Nicotinamide adenine dinucleotide - reduced + Stearoyl-CoA (n-C18:0CoA) in the mitochondrion. Beta oxidation of long chain fatty acid, encoded by ACADS or ACADM.
- Coenzyme A + Flavin adenine dinucleotide oxidized + H2O + Nicotinamide adenine dinucleotide + Stearoyl-CoA (n-C18:0CoA) => Acetyl-CoA + Flavin adenine dinucleotide reduced + H+ + Nicotinamide adenine dinucleotide - reduced + Palmitoyl-CoA (n-C16:0CoA) in the mitochondrion. Beta oxidation of long chain fatty acid, encoded by ACADS or ACADS or ACADM or ACADM.
- 7 Coenzyme A + 7 Flavin adenine dinucleotide oxidized + 7 H2O + 7 Nicotinamide adenine dinucleotide + Palmitoyl-CoA (n-C16:0CoA) => 8 Acetyl-CoA + 7 Flavin adenine dinucleotide reduced + 7 H+ + 7 Nicotinamide adenine dinucleotide - reduced in the mitochondrion. Beta oxidation of long chain fatty acid, encoded by ACADM or ACADS.
- 4 Coenzyme A + 4 Flavin adenine dinucleotide oxidized + 4 H2O + 4 Nicotinamide adenine dinucleotide + Palmitoyl-CoA (n-C16:0CoA) => 4 Acetyl-CoA + 4 Flavin adenine dinucleotide reduced + 4 H+ + 4 Nicotinamide adenine dinucleotide - reduced + Octanoyl-CoA (n-C8:0CoA) in the mitochondrion. Beta oxidation of long chain fatty acid, encoded by ACADS or ACADM.
- Coenzyme A + dihomo-gamma-linolenyl coenzyme A + Flavin adenine dinucleotide oxidized + H2O + Nicotinamide adenine dinucleotide => Acetyl-CoA + Flavin adenine dinucleotide reduced + H+ + gamma-linolenoyl-CoA + Nicotinamide adenine dinucleotide - reduced in the mitochondrion. Beta oxidation of fatty acid, encoded by ACADS or ACADM.
- 5 Coenzyme A + 5 H2O + gamma-linolenoyl-CoA + 5 Nicotinamide adenine dinucleotide + 2 O2 => 5 Acetyl-CoA + 2 Hydrogen peroxide + 5 H+ + 5 Nicotinamide adenine dinucleotide - reduced + Octanoyl-CoA (n-C8:0CoA) in the mitochondrion. Beta oxidation of fatty acid, encoded by ACADM or ACADS.
- Coenzyme A + eicosatetranoyl coenzyme A + Flavin adenine dinucleotide oxidized + H2O + Nicotinamide adenine dinucleotide => Acetyl-CoA + Flavin adenine dinucleotide reduced + H+ + Nicotinamide adenine dinucleotide - reduced + stearidonyl coenzyme A in the mitochondrion. Beta oxidation  fatty acid, encoded by ACADS or ACADM.
- 5 Coenzyme A + Flavin adenine dinucleotide oxidized + 5 H2O + 5 Nicotinamide adenine dinucleotide + stearidonyl coenzyme A => 5 Acetyl-CoA + Flavin adenine dinucleotide reduced + 5 H+ + 5 Nicotinamide adenine dinucleotide - reduced + Octanoyl-CoA (n-C8:0CoA) in the mitochondrion. Beta oxidation of fatty acid, encoded by ACADM or ACADS.
- adrenyl coenzyme A + Coenzyme A + Flavin adenine dinucleotide oxidized + H2O + Nicotinamide adenine dinucleotide => Acetyl-CoA + C20:4-CoA + Flavin adenine dinucleotide reduced + H+ + Nicotinamide adenine dinucleotide - reduced in the mitochondrion. Beta oxidation of long chain fatty acid, encoded by ACADM or ACADS.
- C20:4-CoA + 9 Coenzyme A + 5 Flavin adenine dinucleotide oxidized + 9 H2O + 9 Nicotinamide adenine dinucleotide => 10 Acetyl-CoA + 5 Flavin adenine dinucleotide reduced + 9 H+ + 9 Nicotinamide adenine dinucleotide - reduced in the mitochondrion. Beta oxidation of long chain fatty acid, encoded by ACADM or ACADM or ACADS or ACADS.
- 2 Coenzyme A + docosa-4,7,10,13,16-pentaenoyl coenzyme A + 2 H2O + 2 Nicotinamide adenine dinucleotide => 2 Acetyl-CoA + 2 H+ + gamma-linolenoyl-CoA + 2 Nicotinamide adenine dinucleotide - reduced in the mitochondrion. Beta oxidation of fatty acid, encoded by ACADM or ACADS.
- Coenzyme A + docosa-4,7,10,13,16-pentaenoyl coenzyme A + H2O + Nicotinamide adenine dinucleotide + O2 => Acetyl-CoA + Hydrogen peroxide + H+ + Nicotinamide adenine dinucleotide - reduced + timnodonyl coenzyme A in the mitochondrion. Beta oxidation of long chain fatty acid, encoded by ACADS or ACADM.
- Coenzyme A + H2O + Nicotinamide adenine dinucleotide + timnodonyl coenzyme A => Acetyl-CoA + H+ + Nicotinamide adenine dinucleotide - reduced + stearidonyl coenzyme A in the mitochondrion. Beta oxidation of fatty acid, encoded by ACADM or ACADS.
- cervonyl coenzyme A + 10 Coenzyme A + 4 Flavin adenine dinucleotide oxidized + 10 H2O + 10 Nicotinamide adenine dinucleotide => 11 Acetyl-CoA + 4 Flavin adenine dinucleotide reduced + 10 H+ + 10 Nicotinamide adenine dinucleotide - reduced in the mitochondrion. Beta oxidation of long chain fatty acid, encoded by ACADS or ACADM.
- cervonyl coenzyme A + Coenzyme A + H2O + Nicotinamide adenine dinucleotide => Acetyl-CoA + H+ + Nicotinamide adenine dinucleotide - reduced + timnodonyl coenzyme A in the mitochondrion. Beta oxidation of long chain fatty acid, encoded by ACADS or ACADM.
- Electron transfer flavoprotein oxidized + Flavin adenine dinucleotide reduced => Electron transfer flavoprotein reduced + Flavin adenine dinucleotide oxidized in the mitochondrion. electron transfer flavoprotein, encoded by (ETFB and ETFA) or (ETFB and ETFA).
- Electron transfer flavoprotein reduced + Ubiquinone-10 => Electron transfer flavoprotein oxidized + Ubiquinol-10 in the mitochondrion. Electron transfer flavoprotein-ubiquinone oxidoreductase, encoded by ETFDH.

Subsystem: Fatty acid oxidation